One subsystem of iECDH10B_1368 (pascalaldo/bigg_models_data), a genome-scale metabolic model of an organism or community that the file does not name: 332 reactions and 237 genes (part 2 of 2).

- Hexanoate (n-C6:0) [periplasm] + H+ [periplasm] <-> H+ [cytosol] + Hexanoate (n-C6:0) [cytosol]. hexanoate transport via proton symport, reversible (periplasm), encoded by ECDH10B_2381.
- H2O [cytosol] + L-Histidine [periplasm] + ATP [cytosol] -> L-Histidine [cytosol] + H+ [cytosol] + ADP [cytosol] + Phosphate [cytosol]. L-histidine transport via ABC system (periplasm) (EC 3.6.3.21), encoded by ECDH10B_2471 and ECDH10B_2469 and ECDH10B_2468 and ECDH10B_2470.
- L-Histidine [periplasm] + H+ [periplasm] <-> H+ [cytosol] + L-Histidine [cytosol]. L-histidine reversible transport via proton symport (periplasm), encoded by ECDH10B_0092.
- H+ [periplasm] + L-Homoserine [cytosol] -> H+ [cytosol] + L-Homoserine [periplasm]. L-homoserineserine efflux via proton symport, encoded by ECDH10B_0881 or ECDH10B_4015.
- 3-(3-hydroxy-phenyl)propionate [periplasm] + H+ [periplasm] <-> 3-(3-hydroxy-phenyl)propionate [cytosol] + H+ [cytosol]. 3-(3-hydroxyphenyl)propionate transport via proton symport, reversible (periplasm), encoded by ECDH10B_0308.
- Hypoxanthine [periplasm] <-> Hypoxanthine [cytosol]. Hypoxanthine transport (periplasm), no gene assigned.
- L-Idonate [periplasm] + H+ [periplasm] <-> L-Idonate [cytosol] + H+ [cytosol]. L-idonate transport via proton symport, reversible (periplasm) (EC 3.6.3), encoded by ECDH10B_4458.
- H2O [cytosol] + L-Isoleucine [periplasm] + ATP [cytosol] -> L-Isoleucine [cytosol] + H+ [cytosol] + ADP [cytosol] + Phosphate [cytosol]. L-isoleucine transport via ABC system (periplasm), encoded by ECDH10B_3628 and ECDH10B_3629 and ECDH10B_3631 and ECDH10B_3634 and ECDH10B_3630.
- L-Isoleucine [periplasm] + H+ [periplasm] <-> L-Isoleucine [cytosol] + H+ [cytosol]. L-isoleucine reversible transport via proton symport (periplasm), encoded by ECDH10B_0357.
- Indole [periplasm] + H+ [periplasm] <-> Indole [cytosol] + H+ [cytosol]. Indole transport via proton symport, reversible (periplasm), encoded by ECDH10B_3334.
- myo-Inositol [periplasm] + Sodium [periplasm] -> myo-Inositol [cytosol] + Sodium [cytosol]. Na+/myo-inositol symporter (periplasm), encoded by ECDH10B_3862.
- Inosine [periplasm] + H+ [periplasm] -> Inosine [cytosol] + H+ [cytosol]. inosine transport in via proton symport (periplasm), encoded by nupG.
- Inosine [periplasm] + H+ [periplasm] <-> Inosine [cytosol] + H+ [cytosol]. inosine transport in via proton symport, reversible (periplasm), encoded by ECDH10B_2570.
- H2O [cytosol] + Isethionic acid [periplasm] + ATP [cytosol] -> H+ [cytosol] + Phosphate [cytosol] + ADP [cytosol] + Isethionic acid [cytosol]. isethionate transport via ABC system (periplasm), encoded by (ECDH10B_0321 and ECDH10B_0322 and ECDH10B_0323) or (ECDH10B_1006 and ECDH10B_1003 and ECDH10B_1004).
- H2O [cytosol] + ATP [cytosol] + KDO(2)-lipid IV(A) [cytosol] -> Phosphate [cytosol] + H+ [cytosol] + ADP [cytosol] + KDO(2)-lipid IV(A) [periplasm]. KDO(2)-lipid IV A transport via ABC system (periplasm), encoded by ECDH10B_0984.
- L-Lactate [periplasm] + H+ [periplasm] <-> H+ [cytosol] + L-Lactate [cytosol]. L-lactate reversible transport via proton symport (periplasm), encoded by ECDH10B_3151.
- H+ [periplasm] + L-alanine-D-glutamate [periplasm] -> H+ [cytosol] + L-alanine-D-glutamate [cytosol]. L-alanyl-D-glutamate transport in via proton symport (periplasm), encoded by ECDH10B_1768 or ECDH10B_3672 or ECDH10B_4323 or ECDH10B_0776.
- H+ [periplasm] + L-alanine-L-glutamate [periplasm] -> L-alanine-L-glutamate [cytosol] + H+ [cytosol]. L-alanyl-L-glutamate transport in via proton symport (periplasm), encoded by ECDH10B_1768 or ECDH10B_3672 or ECDH10B_4323 or ECDH10B_0776.
- H2O [cytosol] + L-Leucine [periplasm] + ATP [cytosol] -> Phosphate [cytosol] + H+ [cytosol] + L-Leucine [cytosol] + ADP [cytosol]. L-leucine transport via ABC system (periplasm), encoded by (ECDH10B_3628 and ECDH10B_3629 and ECDH10B_3631 and ECDH10B_3634 and ECDH10B_3630) or (ECDH10B_3628 and ECDH10B_3629 and ECDH10B_3631 and ECDH10B_3632 and ECDH10B_3630).
- L-Leucine [periplasm] + H+ [periplasm] <-> H+ [cytosol] + L-Leucine [cytosol]. L-leucine reversible transport via proton symport (periplasm), encoded by ECDH10B_0357.
- Lipoate [periplasm] + H+ [periplasm] -> Lipoate [cytosol] + H+ [cytosol]. Lipoate transport via proton symport (periplasm), no gene assigned.
- L-Lyxose [periplasm] + H+ [periplasm] -> H+ [cytosol] + L-Lyxose [cytosol]. L-Lyxose transport via proton symport (periplasm), encoded by ECDH10B_4097.
- D-Malate [periplasm] + 2 H+ [periplasm] -> D-Malate [cytosol] + 2 H+ [cytosol]. D-Malate transport via proton symport (2 H) (periplasm), encoded by dctA.
- H2O [cytosol] + ATP [cytosol] + Maltohexaose [periplasm] -> Phosphate [cytosol] + Maltohexaose [cytosol] + H+ [cytosol] + ADP [cytosol]. maltohexaose transport via ABC system (periplasm), encoded by ECDH10B_4223 and ECDH10B_4222 and ECDH10B_4221 and ECDH10B_4224.
- H2O [cytosol] + ATP [cytosol] + Maltopentaose [periplasm] -> H+ [cytosol] + Phosphate [cytosol] + Maltopentaose [cytosol] + ADP [cytosol]. maltopentaose transport via ABC system (periplasm), encoded by ECDH10B_4223 and ECDH10B_4222 and ECDH10B_4221 and ECDH10B_4224.
- H2O [cytosol] + Maltotriose [periplasm] + ATP [cytosol] -> H+ [cytosol] + Phosphate [cytosol] + ADP [cytosol] + Maltotriose [cytosol]. Maltotriose transport via ABC system (periplasm) (EC 3.6.3), encoded by ECDH10B_4223 and ECDH10B_4222 and ECDH10B_4221 and ECDH10B_4224.
- H2O [cytosol] + Maltotetraose [periplasm] + ATP [cytosol] -> H+ [cytosol] + Phosphate [cytosol] + Maltotetraose [cytosol] + ADP [cytosol]. maltotetraose transport via ABC system (periplasm) (EC 3.6.3), encoded by ECDH10B_4223 and ECDH10B_4222 and ECDH10B_4221 and ECDH10B_4224.
- H2O [cytosol] + Maltose [periplasm] + ATP [cytosol] -> H+ [cytosol] + ADP [cytosol] + Phosphate [cytosol] + Maltose [cytosol]. maltose transport via ABC system (periplasm) (EC 3.6.3.19), encoded by ECDH10B_4223 and ECDH10B_4222 and ECDH10B_4221 and ECDH10B_4224.
- Phosphoenolpyruvate [cytosol] + Maltose [periplasm] -> Maltose 6'-phosphate [cytosol] + Pyruvate [cytosol]. maltose transport via PEP:Pyr PTS (periplasm), encoded by ECDH10B_2582 and ECDH10B_1754 and ECDH10B_2580 and ECDH10B_2581.
- 2 Phosphate [cytosol] + D-Mannose 6-phosphate [periplasm] -> 2 Phosphate [periplasm] + D-Mannose 6-phosphate [cytosol]. Mannose-6-phosphate transport via phosphate antiport (periplasm), encoded by ECDH10B_3849.
- 2(alpha-D-Mannosyl)-D-glycerate [periplasm] + Phosphoenolpyruvate [cytosol] -> 2(alpha-D-Mannosyl-6-phosphate)-D-glycerate [cytosol] + Pyruvate [cytosol]. 2-O-alpha-mannosyl-D-glycerate transport via PEP:Pyr PTS (periplasm), encoded by ECDH10B_0797 and ECDH10B_2580 and ECDH10B_2581.
- Phosphoenolpyruvate [cytosol] + D-Mannose [periplasm] -> Pyruvate [cytosol] + D-Mannose 6-phosphate [cytosol]. D-mannose transport via PEP:Pyr PTS (periplasm), encoded by ECDH10B_1955 and ECDH10B_1956 and ECDH10B_1957 and ECDH10B_2580 and ECDH10B_2581.
- Methanol [periplasm] <-> Methanol [cytosol]. Methanol reversible transport via diffusion (periplasm), spontaneous (no gene).
- H2O [cytosol] + D-Methionine [periplasm] + ATP [cytosol] -> Phosphate [cytosol] + H+ [cytosol] + ADP [cytosol] + D-Methionine [cytosol]. D-methionine transport via ABC system (periplasm), encoded by ECDH10B_0179 and ECDH10B_0180 and ECDH10B_0178.
- H2O [cytosol] + ATP [cytosol] + L-Methionine Sulfoxide [periplasm] -> H+ [cytosol] + Phosphate [cytosol] + L-Methionine Sulfoxide [cytosol] + ADP [cytosol]. L-methionine S-oxide transport via ABC system (periplasm), no gene assigned.
- H2O [cytosol] + L-methionine-R-sulfoxide [periplasm] + ATP [cytosol] -> H+ [cytosol] + L-methionine-R-sulfoxide [cytosol] + ADP [cytosol] + Phosphate [cytosol]. L-methionine R-oxide transport via ABC system (periplasm), no gene assigned.
- H2O [cytosol] + L-Methionine [periplasm] + ATP [cytosol] -> H+ [cytosol] + ADP [cytosol] + Phosphate [cytosol] + L-Methionine [cytosol]. L-methionine transport via ABC system (periplasm), encoded by ECDH10B_0179 and ECDH10B_0180 and ECDH10B_0178.
- H+ [periplasm] + S-Methyl-L-methionine [periplasm] -> S-Methyl-L-methionine [cytosol] + H+ [cytosol]. S-methylmethionine permease (periplasm), encoded by ECDH10B_0246.
- Phosphoenolpyruvate [cytosol] + D-Mannitol [periplasm] -> D-Mannitol 1-phosphate [cytosol] + Pyruvate [cytosol]. mannitol transport via PEP:Pyr PTS (periplasm), encoded by ECDH10B_3780 and ECDH10B_2580 and ECDH10B_2581.
- Mn2+ [periplasm] + H+ [periplasm] -> H+ [cytosol] + Mn2+ [cytosol]. manganese (Mn+2) transport in via proton symport (periplasm), encoded by ECDH10B_2556.
- H2O [cytosol] + methanesulfonate [periplasm] + ATP [cytosol] -> methanesulfonate [cytosol] + H+ [cytosol] + ADP [cytosol] + Phosphate [cytosol]. methanesulfonate transport via ABC system (periplasm), encoded by ECDH10B_1006 and ECDH10B_1003 and ECDH10B_1004.
- Nicotinate [periplasm] -> Nicotinate [cytosol]. Nicotinic acid uptake (periplasm), no gene assigned.
- NMN [periplasm] -> NMN [cytosol]. NMN permease (periplasm), encoded by ECDH10B_0818.
- H2O [cytosol] + NMN [periplasm] -> H+ [cytosol] + alpha-D-Ribose 5-phosphate [cytosol] + Nicotinamide [cytosol]. NMN transport via NMN glycohydrolase (periplasm) (EC 3.2.2.14), no gene assigned.
- 2 H+ [periplasm] + Orotate [periplasm] -> 2 H+ [cytosol] + Orotate [cytosol]. Orotate transport via proton symport (2 H) (periplasm), encoded by dctA.
- H2O [cytosol] + ATP [cytosol] + 1,2-didodecanoyl-sn-glycerol 3-phosphate [cytosol] -> H+ [cytosol] + 1,2-didodecanoyl-sn-glycerol 3-phosphate [periplasm] + ADP [cytosol] + Phosphate [cytosol]. phosphatidate transport via ABC system (n-C12:0, periplasm), encoded by ECDH10B_0984.
- H2O [cytosol] + ATP [cytosol] + 1,2-ditetradecanoyl-sn-glycerol 3-phosphate [cytosol] -> H+ [cytosol] + ADP [cytosol] + Phosphate [cytosol] + 1,2-ditetradecanoyl-sn-glycerol 3-phosphate [periplasm]. phosphatidate transport via ABC system (n-C14:0, periplasm), encoded by ECDH10B_0984.
- H2O [cytosol] + 1,2-ditetradec-7-enoyl-sn-glycerol 3-phosphate [cytosol] + ATP [cytosol] -> Phosphate [cytosol] + H+ [cytosol] + 1,2-ditetradec-7-enoyl-sn-glycerol 3-phosphate [periplasm] + ADP [cytosol]. phosphatidate transport via ABC system (n-C14:1, periplasm), encoded by ECDH10B_0984.
- H2O [cytosol] + 1,2-dihexadecanoyl-sn-glycerol 3-phosphate [cytosol] + ATP [cytosol] -> 1,2-dihexadecanoyl-sn-glycerol 3-phosphate [periplasm] + H+ [cytosol] + ADP [cytosol] + Phosphate [cytosol]. phosphatidate transport via ABC system (n-C16:0, periplasm), encoded by ECDH10B_0984.
- H2O [cytosol] + 1,2-dihexadec-9-enoyl-sn-glycerol 3-phosphate [cytosol] + ATP [cytosol] -> H+ [cytosol] + ADP [cytosol] + Phosphate [cytosol] + 1,2-dihexadec-9-enoyl-sn-glycerol 3-phosphate [periplasm]. phosphatidate transport via ABC system (n-C16:1, periplasm), encoded by ECDH10B_0984.
- H2O [cytosol] + ATP [cytosol] + 1,2-dioctadecanoyl-sn-glycerol 3-phosphate [cytosol] -> H+ [cytosol] + 1,2-dioctadecanoyl-sn-glycerol 3-phosphate [periplasm] + ADP [cytosol] + Phosphate [cytosol]. phosphatidate transport via ABC system (n-C18:0, periplasm), encoded by ECDH10B_0984.
- H2O [cytosol] + ATP [cytosol] + 1,2-dioctadec-11-enoyl-sn-glycerol 3-phosphate [cytosol] -> 1,2-dioctadec-11-enoyl-sn-glycerol 3-phosphate [periplasm] + H+ [cytosol] + ADP [cytosol] + Phosphate [cytosol]. phosphatidate transport via ABC system (n-C18:1, periplasm), encoded by ECDH10B_0984.
- H+ [periplasm] + Phenylacetaldehyde [periplasm] <-> Phenylacetaldehyde [cytosol] + H+ [cytosol]. phenylacetaldehyde reversible transport via proton symport (periplasm), no gene assigned.
- phosphatidylethanolamine (didodecanoyl, n-C12:0) [cytosol] + H2O [cytosol] + ATP [cytosol] -> H+ [cytosol] + Phosphate [cytosol] + ADP [cytosol] + phosphatidylethanolamine (didodecanoyl, n-C12:0) [periplasm]. phosphatidylethanolamine transport via ABC system (n-C12:0, periplasm), encoded by ECDH10B_0984.
- H2O [cytosol] + ATP [cytosol] + phosphatidylethanolamine (ditetradecanoyl, n-C14:0) [cytosol] -> H+ [cytosol] + phosphatidylethanolamine (ditetradecanoyl, n-C14:0) [periplasm] + ADP [cytosol] + Phosphate [cytosol]. phosphatidylethanolamine transport via ABC system (n-C14:0, periplasm), encoded by ECDH10B_0984.
- H2O [cytosol] + phosphatidylethanolamine (ditetradec-7-enoyl, n-C14:1) [cytosol] + ATP [cytosol] -> phosphatidylethanolamine (ditetradec-7-enoyl, n-C14:1) [periplasm] + H+ [cytosol] + ADP [cytosol] + Phosphate [cytosol]. phosphatidylethanolamine transport via ABC system (n-C14:1, periplasm), encoded by ECDH10B_0984.
- H2O [cytosol] + ATP [cytosol] + phosphatidylethanolamine (dihexadecanoyl, n-C16:0) [cytosol] -> phosphatidylethanolamine (dihexadecanoyl, n-C16:0) [periplasm] + H+ [cytosol] + ADP [cytosol] + Phosphate [cytosol]. phosphatidylethanolamine transport via ABC system (n-C16:0, periplasm), encoded by ECDH10B_0984.
- H2O [cytosol] + phosphatidylethanolamine (dihexadec-9enoyl, n-C16:1) [cytosol] + ATP [cytosol] -> phosphatidylethanolamine (dihexadec-9enoyl, n-C16:1) [periplasm] + Phosphate [cytosol] + H+ [cytosol] + ADP [cytosol]. phosphatidylethanolamine transport via ABC system (n-C16:1, periplasm), encoded by ECDH10B_0984.
- H2O [cytosol] + phosphatidylethanolamine (dioctadecanoyl, n-C18:0) [cytosol] + ATP [cytosol] -> H+ [cytosol] + ADP [cytosol] + Phosphate [cytosol] + phosphatidylethanolamine (dioctadecanoyl, n-C18:0) [periplasm]. phosphatidylethanolamine transport via ABC system (n-C18:0, periplasm), encoded by ECDH10B_0984.
- H2O [cytosol] + phosphatidylethanolamine (dioctadec-11-enoyl, n-C18:1) [cytosol] + ATP [cytosol] -> Phosphate [cytosol] + H+ [cytosol] + ADP [cytosol] + phosphatidylethanolamine (dioctadec-11-enoyl, n-C18:1) [periplasm]. phosphatidylethanolamine transport via ABC system (n-C18:1, periplasm), encoded by ECDH10B_0984.
- H2O [cytosol] + Phosphatidylglycerol (didodecanoyl, n-C12:0) [cytosol] + ATP [cytosol] -> Phosphate [cytosol] + H+ [cytosol] + ADP [cytosol] + Phosphatidylglycerol (didodecanoyl, n-C12:0) [periplasm]. phosphatidylglycerol transport via ABC system (n-C12:0, periplasm), encoded by ECDH10B_0984.
- H2O [cytosol] + ATP [cytosol] + Phosphatidylglycerol (ditetradecanoyl, n-C14:0) [cytosol] -> Phosphate [cytosol] + H+ [cytosol] + Phosphatidylglycerol (ditetradecanoyl, n-C14:0) [periplasm] + ADP [cytosol]. phosphatidylglycerol transport via ABC system (n-C14:0, periplasm), encoded by ECDH10B_0984.
- H2O [cytosol] + Phosphatidylglycerol (ditetradec-7-enoyl, n-C14:1) [cytosol] + ATP [cytosol] -> H+ [cytosol] + Phosphate [cytosol] + ADP [cytosol] + Phosphatidylglycerol (ditetradec-7-enoyl, n-C14:1) [periplasm]. phosphatidylglycerol transport via ABC system (n-C14:1, periplasm), encoded by ECDH10B_0984.
- Phosphatidylglycerol (dihexadecanoyl, n-C16:0) [cytosol] + H2O [cytosol] + ATP [cytosol] -> H+ [cytosol] + ADP [cytosol] + Phosphate [cytosol] + Phosphatidylglycerol (dihexadecanoyl, n-C16:0) [periplasm]. phosphatidylglycerol transport via ABC system (n-C16:0, periplasm), encoded by ECDH10B_0984.
- H2O [cytosol] + ATP [cytosol] + Phosphatidylglycerol (dihexadec-9-enoyl, n-C16:1) [cytosol] -> H+ [cytosol] + ADP [cytosol] + Phosphate [cytosol] + Phosphatidylglycerol (dihexadec-9-enoyl, n-C16:1) [periplasm]. phosphatidylglycerol transport via ABC system (n-C16:1, periplasm), encoded by ECDH10B_0984.
- H2O [cytosol] + Phosphatidylglycerol (dioctadecanoyl, n-C18:0) [cytosol] + ATP [cytosol] -> Phosphatidylglycerol (dioctadecanoyl, n-C18:0) [periplasm] + H+ [cytosol] + Phosphate [cytosol] + ADP [cytosol]. phosphatidylglycerol transport via ABC system (n-C18:0, periplasm), encoded by ECDH10B_0984.
- H2O [cytosol] + Phosphatidylglycerol (dioctadec-11-enoyl, n-C18:1) [cytosol] + ATP [cytosol] -> Phosphate [cytosol] + H+ [cytosol] + ADP [cytosol] + Phosphatidylglycerol (dioctadec-11-enoyl, n-C18:1) [periplasm]. phosphatidylglycerol transport via ABC system (n-C18:1, periplasm), encoded by ECDH10B_0984.
- H2O [cytosol] + ATP [cytosol] + Phosphatidylglycerophosphate (didodecanoyl, n-C12:0) [cytosol] -> Phosphatidylglycerophosphate (didodecanoyl, n-C12:0) [periplasm] + H+ [cytosol] + ADP [cytosol] + Phosphate [cytosol]. phosphatidylglycerophosphate transport via ABC system (n-C12:0, periplasm), encoded by ECDH10B_0984.
- H2O [cytosol] + ATP [cytosol] + Phosphatidylglycerophosphate (ditetradecanoyl, n-C14:0) [cytosol] -> H+ [cytosol] + Phosphate [cytosol] + ADP [cytosol] + Phosphatidylglycerophosphate (ditetradecanoyl, n-C14:0) [periplasm]. phosphatidylglycerophosphate transport via ABC system (n-C14:0, periplasm), encoded by ECDH10B_0984.
- H2O [cytosol] + ATP [cytosol] + Phosphatidylglycerophosphate (ditetradec-7-enoyl, n-C14:1) [cytosol] -> H+ [cytosol] + Phosphatidylglycerophosphate (ditetradec-7-enoyl, n-C14:1) [periplasm] + ADP [cytosol] + Phosphate [cytosol]. phosphatidylglycerophosphate transport via ABC system (n-C14:1, periplasm), encoded by ECDH10B_0984.
- H2O [cytosol] + Phosphatidylglycerophosphate (dihexadecanoyl, n-C16:0) [cytosol] + ATP [cytosol] -> Phosphate [cytosol] + H+ [cytosol] + Phosphatidylglycerophosphate (dihexadecanoyl, n-C16:0) [periplasm] + ADP [cytosol]. phosphatidylglycerophosphate transport via ABC system (n-C16:0, periplasm), encoded by ECDH10B_0984.
- H2O [cytosol] + ATP [cytosol] + Phosphatidylglycerophosphate (dihexadec-9-enoyl, n-C16:1) [cytosol] -> Phosphate [cytosol] + H+ [cytosol] + ADP [cytosol] + Phosphatidylglycerophosphate (dihexadec-9-enoyl, n-C16:1) [periplasm]. phosphatidylglycerophosphate transport via ABC system (n-C16:1, periplasm), encoded by ECDH10B_0984.
- H2O [cytosol] + Phosphatidylglycerophosphate (dioctadecanoyl, n-C18:0) [cytosol] + ATP [cytosol] -> H+ [cytosol] + Phosphate [cytosol] + Phosphatidylglycerophosphate (dioctadecanoyl, n-C18:0) [periplasm] + ADP [cytosol]. phosphatidylglycerophosphate transport via ABC system (n-C18:0, periplasm), encoded by ECDH10B_0984.
- H2O [cytosol] + Phosphatidylglycerophosphate (dioctadec-11-enoyl, n-C18:1) [cytosol] + ATP [cytosol] -> H+ [cytosol] + ADP [cytosol] + Phosphatidylglycerophosphate (dioctadec-11-enoyl, n-C18:1) [periplasm] + Phosphate [cytosol]. phosphatidylglycerophosphate transport via ABC system (n-C18:1, periplasm), encoded by ECDH10B_0984.
- H2O [cytosol] + Protoheme [cytosol] + ATP [cytosol] -> Phosphate [cytosol] + Protoheme [periplasm] + H+ [cytosol] + ADP [cytosol]. protoheme transport via ABC system (periplasm) (EC 3.6.3.41), encoded by ECDH10B_2358 and ECDH10B_2357 and ECDH10B_2356 and ECDH10B_2355 and ECDH10B_2354.
- H+ [periplasm] + L-Phenylalanine [periplasm] <-> H+ [cytosol] + L-Phenylalanine [cytosol]. L-phenylalanine reversible transport via proton symport (periplasm), encoded by ECDH10B_1604 or ECDH10B_0092 or ECDH10B_0534.
- Sodium [periplasm] + (R)-Pantothenate [periplasm] -> Sodium [cytosol] + (R)-Pantothenate [cytosol]. Pantothenate sodium symporter (periplasm), encoded by ECDH10B_3433.
- Propanal [cytosol] <-> Propanal [periplasm]. propanal transport via channel (periplasm), no gene assigned.
- Propionate (n-C3:0) [periplasm] + Sodium [periplasm] -> Propionate (n-C3:0) [cytosol] + Sodium [cytosol]. Na+/Propionate symporter (periplasm), encoded by ECDH10B_1087.
- Phenylpropanoate [periplasm] + H+ [periplasm] <-> H+ [cytosol] + Phenylpropanoate [cytosol]. 3-phenylpropionate transport via proton symport, reversible (periplasm), encoded by ECDH10B_2703.
- L-Prolinylglycine [periplasm] + H2O [cytosol] + ATP [cytosol] -> H+ [cytosol] + L-Prolinylglycine [cytosol] + ADP [cytosol] + Phosphate [cytosol]. L-Prolinylglycine (Pro-Gly) transport via ABC system (periplasm), encoded by ECDH10B_3723 and ECDH10B_3722 and ECDH10B_3721 and ECDH10B_3720 and ECDH10B_3719.
- H2O [cytosol] + ATP [cytosol] + L-Proline [periplasm] -> Phosphate [cytosol] + H+ [cytosol] + ADP [cytosol] + L-Proline [cytosol]. L-proline transport via ABC system (periplasm), encoded by proV and ECDH10B_2844 and ECDH10B_2845.
- H+ [periplasm] + L-Proline [periplasm] <-> H+ [cytosol] + L-Proline [cytosol]. L-proline reversible transport via proton symport (periplasm), encoded by ECDH10B_4303.
- Sodium [periplasm] + L-Proline [periplasm] -> Sodium [cytosol] + L-Proline [cytosol]. Na+/Proline-L symporter (periplasm), encoded by ECDH10B_1087.
- H+ [periplasm] + psicoselysine [periplasm] -> H+ [cytosol] + psicoselysine [cytosol]. psicoselysine transport via proton symport (periplasm), encoded by ECDH10B_3546.
- H2O [cytosol] + Putrescine [periplasm] + ATP [cytosol] -> H+ [cytosol] + ADP [cytosol] + Putrescine [cytosol] + Phosphate [cytosol]. putrescine transport via ABC system (periplasm) (EC 3.6.3.31), encoded by (ECDH10B_0924 and ECDH10B_0925 and ECDH10B_0926 and ECDH10B_0927) or (ECDH10B_1198 and ECDH10B_1197 and ECDH10B_1196 and ECDH10B_1195) or (ECDH10B_1570 and ECDH10B_1571 and ECDH10B_1572 and ECDH10B_1573).
- Putrescine [periplasm] + Ornithine [cytosol] <-> Ornithine [periplasm] + Putrescine [cytosol]. putrescine/ornithine antiporter (periplasm), encoded by ECDH10B_0758.
- L-Arginine [periplasm] + Ornithine [cytosol] <-> Ornithine [periplasm] + L-Arginine [cytosol]. arginine/ornithine antiporter (periplasm), encoded by ECDH10B_1738.
- L-Arginine [periplasm] + Agmatine [cytosol] <-> Agmatine [periplasm] + L-Arginine [cytosol]. Arginine/agmatine antiport (periplasm), encoded by ECDH10B_4307.
- L-Arginine [cytosol] + H+ [periplasm] -> L-Arginine [periplasm] + H+ [cytosol]. L-arginine transport out via proton antiport (cytoplasm to periplasm), encoded by ECDH10B_3098.
- L-Arginine [periplasm] + H2O [cytosol] + ATP [cytosol] -> Phosphate [cytosol] + H+ [cytosol] + ADP [cytosol] + L-Arginine [cytosol]. L-arginine transport via ABC system (periplasm) (EC 3.6.3.21), encoded by (ECDH10B_2472 and ECDH10B_2469 and ECDH10B_2468 and ECDH10B_2470) or (ECDH10B_0933 and ECDH10B_0930 and ECDH10B_0931 and ECDH10B_0934 and ECDH10B_0932).
- Ornithine [periplasm] + H2O [cytosol] + ATP [cytosol] -> H+ [cytosol] + ADP [cytosol] + Phosphate [cytosol] + Ornithine [cytosol]. ornithine transport via ABC system (periplasm) (EC 3.6.3.21), encoded by ECDH10B_2472 and ECDH10B_2469 and ECDH10B_2468 and ECDH10B_2470.
- Putrescine [periplasm] + H+ [periplasm] -> H+ [cytosol] + Putrescine [cytosol]. putrescine transport in via proton symport, encoded by ECDH10B_1413 or ECDH10B_0758.
- Pyridoxamine [periplasm] -> Pyridoxamine [cytosol]. pyridoxamine import, no gene assigned.
- Pyridoxine [periplasm] -> Pyridoxine [cytosol]. pyridoxine import, no gene assigned.
- Pyridoxal [periplasm] -> Pyridoxal [cytosol]. pyridoxal import, no gene assigned.
- Quinate [periplasm] <-> Quinate [cytosol]. Quinate transport (periplasm), no gene assigned.
- H2O [cytosol] + ATP [cytosol] + D-Ribose [periplasm] -> H+ [cytosol] + ADP [cytosol] + Phosphate [cytosol] + D-Ribose [cytosol]. D-ribose transport via ABC system (periplasm) (EC 3.6.3.17), encoded by (ECDH10B_4426 and ECDH10B_4422 and ECDH10B_4423 and ytfT) or (ECDH10B_3937 and ECDH10B_3939 and ECDH10B_3938 and ECDH10B_3936) or (ECDH10B_4278 and ECDH10B_4279 and ECDH10B_4277).
- H+ [periplasm] + L-Rhamnose [periplasm] -> L-Rhamnose [cytosol] + H+ [cytosol]. L-rhamnose transport via proton symport (periplasm), encoded by ECDH10B_4097.
- Phosphoenolpyruvate [cytosol] + D-Sorbitol [periplasm] -> Pyruvate [cytosol] + D-Sorbitol 6-phosphate [cytosol]. D-sorbitol transport via PEP:Pyr PTS (periplasm), encoded by ECDH10B_2580 and ECDH10B_2581 and ECDH10B_2870 and ECDH10B_2872 and ECDH10B_2871.
- L-Serine [periplasm] + H+ [periplasm] <-> H+ [cytosol] + L-Serine [cytosol]. L-serine reversible transport via proton symport (periplasm), encoded by ECDH10B_2965 or ECDH10B_3290.
- L-Serine [periplasm] + Sodium [periplasm] -> Sodium [cytosol] + L-Serine [cytosol]. L-serine via sodium symport (periplasm), encoded by ECDH10B_3265.
- H+ [periplasm] + Shikimate [periplasm] -> H+ [cytosol] + Shikimate [cytosol]. shikimate transport in via proton symport (periplasm), encoded by ECDH10B_2125.
- Phosphoenolpyruvate [cytosol] + Sucrose [periplasm] -> Pyruvate [cytosol] + Sucrose 6-phosphate [cytosol]. sucrose transport via PEP:Pyr  (periplasm), encoded by ECDH10B_2582 and ECDH10B_2594 and ECDH10B_2580 and ECDH10B_2581.
- H2O [cytosol] + sulfoacetate [periplasm] + ATP [cytosol] -> H+ [cytosol] + Phosphate [cytosol] + sulfoacetate [cytosol] + ADP [cytosol]. sulfoacetate transport via ABC system (periplasm), encoded by ECDH10B_1006 and ECDH10B_1003 and ECDH10B_1004.
- 3 H+ [periplasm] + D-tartrate [periplasm] -> 3 H+ [cytosol] + D-tartrate [cytosol]. D-tartrate transport via proton symport (3 H) (periplasm), encoded by ECDH10B_4315.
- Taurine [periplasm] + H2O [cytosol] + ATP [cytosol] -> H+ [cytosol] + ADP [cytosol] + Phosphate [cytosol] + Taurine [cytosol]. taurine transport via ABC system (periplasm) (EC 3.6.3.36), encoded by ECDH10B_0321 and ECDH10B_0322 and ECDH10B_0323.
- protein disulfide isomerase II (oxidized) [periplasm] + fused thiol:disulfide interchange protein (reduced) [cytosol] -> protein disulfide isomerase II (reduced) [periplasm] + fused thiol:disulfide interchange protein (oxidized) [cytosol]. thiol:disulfide reductase (DsbC), encoded by ECDH10B_3067 and ECDH10B_4329.
- periplasmic disulfide isomerase/thiol-disulphide oxidase (oxidized) [periplasm] + fused thiol:disulfide interchange protein (reduced) [cytosol] -> periplasmic disulfide isomerase/thiol-disulphide oxidase (reduced) [periplasm] + fused thiol:disulfide interchange protein (oxidized) [cytosol]. thiol:disulfide reductase (DsbG), encoded by ECDH10B_4329 and ECDH10B_0565.
- H+ [periplasm] + Thymidine [periplasm] -> Thymidine [cytosol] + H+ [cytosol]. thymidine transport in via proton symport (periplasm), encoded by ECDH10B_2557 or nupG.
- Thymidine [periplasm] + H+ [periplasm] <-> Thymidine [cytosol] + H+ [cytosol]. thymidine transport in via proton symport, reversible (periplasm), encoded by ECDH10B_2570.
- H+ [periplasm] + Thymine [cytosol] -> H+ [cytosol] + Thymine [periplasm]. thymine transport out via proton antiport (periplasm), no gene assigned.
- Trehalose [periplasm] + Phosphoenolpyruvate [cytosol] -> Pyruvate [cytosol] + alpha,alpha'-Trehalose 6-phosphate [cytosol]. trehalose transport via PEP:Pyr PTS (periplasm) (EC 2.7.1.69), encoded by ECDH10B_2582 and ECDH10B_2580 and ECDH10B_2581 and ECDH10B_4435.
- H+ [periplasm] + L-Tryptophan [periplasm] <-> H+ [cytosol] + L-Tryptophan [cytosol]. L-tryptophan reversible transport via proton symport (periplasm), encoded by ECDH10B_3334 or ECDH10B_3896 or ECDH10B_1604 or ECDH10B_0092.
- L-Tyrosine [periplasm] + H+ [periplasm] <-> L-Tyrosine [cytosol] + H+ [cytosol]. L-tyrosine reversible transport via proton symport (periplasm), encoded by ECDH10B_1604 or ECDH10B_2048 or ECDH10B_0092 or ECDH10B_0534.
- H+ [periplasm] + Uracil [periplasm] -> Uracil [cytosol] + H+ [cytosol]. uracil transport in via proton symport (periplasm), encoded by ECDH10B_2663.
- Uracil [periplasm] + H+ [periplasm] <-> H+ [cytosol] + Uracil [cytosol]. uracil transport in via proton symport, reversible (periplasm), encoded by ECDH10B_1078.
- Urea [periplasm] <-> Urea [cytosol]. Urea transport via facilitate diffusion (periplasm), encoded by ECDH10B_4116.
- H+ [periplasm] + Uridine [periplasm] -> H+ [cytosol] + Uridine [cytosol]. uridine transport in via proton symport (periplasm), encoded by ECDH10B_2557 or nupG.
- H+ [periplasm] + Uridine [periplasm] <-> H+ [cytosol] + Uridine [cytosol]. uridine transport in via proton symport, reversible (periplasm), encoded by ECDH10B_2570.
- H2O [cytosol] + L-Valine [periplasm] + ATP [cytosol] -> H+ [cytosol] + ADP [cytosol] + Phosphate [cytosol] + L-Valine [cytosol]. L-valine transport via ABC system (periplasm), encoded by ECDH10B_3628 and ECDH10B_3629 and ECDH10B_3631 and ECDH10B_3634 and ECDH10B_3630.
- L-Valine [periplasm] + H+ [periplasm] <-> H+ [cytosol] + L-Valine [cytosol]. L-valine reversible transport via proton symport (periplasm), encoded by ECDH10B_0357 or (ECDH10B_2850 and ECDH10B_2849).
- H+ [periplasm] + Xanthine [periplasm] -> H+ [cytosol] + Xanthine [cytosol]. xanthine transport in via proton symport (periplasm), encoded by ECDH10B_3836 or ECDH10B_3057.
- Xanthine [periplasm] <-> Xanthine [cytosol]. xanthine reversible transport (periplasm), no gene assigned.
- H+ [periplasm] + Xanthosine [periplasm] <-> H+ [cytosol] + Xanthosine [cytosol]. Xanthosine transport via proton symport (periplasm), encoded by ECDH10B_2570.
- L-Xylulose [periplasm] + H+ [periplasm] -> L-Xylulose [cytosol] + H+ [cytosol]. L-xylulose transport in via proton symport (periplasm), encoded by ECDH10B_3758 and ECDH10B_3759 and ECDH10B_3760.
- H2O [cytosol] + ATP [cytosol] + D-Xylose [periplasm] -> Phosphate [cytosol] + H+ [cytosol] + ADP [cytosol] + D-Xylose [cytosol]. D-xylose transport via ABC system (periplasm), encoded by ECDH10B_3747 and ECDH10B_3748 and ECDH10B_3749.
- H+ [periplasm] + D-Xylose [periplasm] -> H+ [cytosol] + D-Xylose [cytosol]. D-xylose transport in via proton symport (periplasm), encoded by ECDH10B_4220.
- H+ [periplasm] + 4-Hydroxy-L-threonine [periplasm] <-> H+ [cytosol] + 4-Hydroxy-L-threonine [cytosol]. 4-hydroxy-L-threonine transport, encoded by ECDH10B_3290.
- 1-deoxy-D-xylulose [periplasm] + H+ [periplasm] -> H+ [cytosol] + 1-deoxy-D-xylulose [cytosol]. 1-deoxy-d-xyluose transport, no gene assigned.
- H2O [cytosol] + ATP [cytosol] + L-Arabinose [periplasm] -> H+ [cytosol] + ADP [cytosol] + Phosphate [cytosol] + L-Arabinose [cytosol]. L-arabinose transport via ABC system (periplasm) (EC 3.6.3.17), encoded by ECDH10B_2041 and ECDH10B_2040 and ECDH10B_2039.
- H+ [periplasm] + L-Arabinose [periplasm] <-> H+ [cytosol] + L-Arabinose [cytosol]. L-arabinose transport via proton symport (periplasm), encoded by ECDH10B_3013.
- H+ [periplasm] + L-Arabinose [cytosol] -> H+ [cytosol] + L-Arabinose [periplasm]. L-arabinose transport via proton antiport (periplasm), encoded by ECDH10B_1659.
- H+ [periplasm] + 1,5-Diaminopentane [cytosol] + L-Lysine [periplasm] -> H+ [cytosol] + L-Lysine [cytosol] + 1,5-Diaminopentane [periplasm]. Lysine/Cadaverine antiporter (periplasm), encoded by ECDH10B_4325.
- H+ [periplasm] + L-Lysine [cytosol] -> H+ [cytosol] + L-Lysine [periplasm]. L-lysine transport out via proton antiport (cytoplasm to periplasm), encoded by ECDH10B_3098.
- H2O [cytosol] + L-Lysine [periplasm] + ATP [cytosol] -> H+ [cytosol] + ADP [cytosol] + L-Lysine [cytosol] + Phosphate [cytosol]. L-lysine transport via ABC system (periplasm) (EC 3.6.3.21), encoded by ECDH10B_2472 and ECDH10B_2469 and ECDH10B_2468 and ECDH10B_2470.
- L-Lysine [periplasm] + H+ [periplasm] -> H+ [cytosol] + L-Lysine [cytosol]. L-lysine transport in via proton symport (periplasm), encoded by ECDH10B_2313.
- H2O [cytosol] + D-Carnitine [periplasm] + ATP [cytosol] -> H+ [cytosol] + ADP [cytosol] + Phosphate [cytosol] + D-Carnitine [cytosol]. D-carnitine transport via ABC system (periplasm), encoded by proV and ECDH10B_2844 and ECDH10B_2845.
- H+ [periplasm] + D-Carnitine [periplasm] <-> H+ [cytosol] + D-Carnitine [cytosol]. D-carnitine outward transport (H+ antiport), encoded by ECDH10B_4303.
- L-Carnitine [periplasm] + D-Carnitine [cytosol] -> L-Carnitine [cytosol] + D-Carnitine [periplasm]. L-carnitine/D-carnitine antiporter (periplasm), encoded by ECDH10B_0041.
- H2O [cytosol] + L-Cysteine [cytosol] + ATP [cytosol] -> H+ [cytosol] + L-Cysteine [periplasm] + ADP [cytosol] + Phosphate [cytosol]. L-cysteine export via ABC system (cytoplasm to periplasm) (EC 3.6.3.21), encoded by ECDH10B_0956 and ECDH10B_0957.
- H2O [cytosol] + L-Cysteine [periplasm] + ATP [cytosol] -> Phosphate [cytosol] + H+ [cytosol] + L-Cysteine [cytosol] + ADP [cytosol]. L-cysteine uptake via ABC system (periplasm) (EC 3.6.3.21), no gene assigned.
- L-Cysteine [cytosol] -> L-Cysteine [periplasm]. L-cysteine export via facilitated transport, encoded by ECDH10B_2746 or ECDH10B_1664.
- H+ [periplasm] + Formate [periplasm] -> Formate [cytosol] + H+ [cytosol]. formate transport via proton symport (uptake only, periplasm), encoded by ECDH10B_0974 or ECDH10B_2658.
- Formate [cytosol] -> Formate [periplasm]. formate transport via diffusion (cytoplasm to periplasm), encoded by ECDH10B_0974 or ECDH10B_2658.
- H2O [cytosol] + Reduced glutathione [cytosol] + ATP [cytosol] -> Phosphate [cytosol] + H+ [cytosol] + Reduced glutathione [periplasm] + ADP [cytosol]. glutathione export via ABC system (cytoplasm to periplasm), encoded by ECDH10B_0956 and ECDH10B_0957.
- H2O [cytosol] + Reduced glutathione [periplasm] + ATP [cytosol] -> H+ [cytosol] + ADP [cytosol] + Reduced glutathione [cytosol] + Phosphate [cytosol]. Reduced glutathione via ABC system (periplasm), encoded by ECDH10B_0898 and ECDH10B_0899 and ECDH10B_0900 and ECDH10B_0901.
- Lactose [cytosol] + H+ [periplasm] -> Lactose [periplasm] + H+ [cytosol]. Lactose transport via proton aniport (periplasm), encoded by ECDH10B_2327 or ECDH10B_1659.
- Lactose [periplasm] + H+ [periplasm] <-> Lactose [cytosol] + H+ [cytosol]. Lactose transport via proton symport (periplasm), encoded by ECDH10B_1356.
- Melibiose [periplasm] + H+ [periplasm] -> H+ [cytosol] + Melibiose [cytosol]. melibiose transport in via symport (periplasm), encoded by ECDH10B_4312.
- Melibiose [cytosol] + H+ [periplasm] -> Melibiose [periplasm] + H+ [cytosol]. melibiose transport in via antiport (periplasm), encoded by ECDH10B_1659.
- H2O [cytosol] + Spermidine [periplasm] + ATP [cytosol] -> ADP [cytosol] + Spermidine [cytosol] + Phosphate [cytosol] + H+ [cytosol]. spermidine transport via ABC system (periplasm) (EC 3.6.3.31), encoded by (ECDH10B_1198 and ECDH10B_1197 and ECDH10B_1196 and ECDH10B_1195) or (ECDH10B_1570 and ECDH10B_1571 and ECDH10B_1572 and ECDH10B_1573).
- Spermidine [cytosol] + H+ [periplasm] -> H+ [cytosol] + Spermidine [periplasm]. spermidine transport out via proton antiport (periplasm), encoded by ECDH10B_1732 and ECDH10B_1733.
- H2O [cytosol] + ATP [cytosol] + L-Threonine [periplasm] -> Phosphate [cytosol] + L-Threonine [cytosol] + H+ [cytosol] + ADP [cytosol]. L-threonine transport via ABC system (periplasm), encoded by ECDH10B_3628 and ECDH10B_3629 and ECDH10B_3631 and ECDH10B_3634 and ECDH10B_3630.
- L-Threonine [cytosol] + H+ [periplasm] -> H+ [cytosol] + L-Threonine [periplasm]. L-threonine efflux transport via proton antiport (periplasm), encoded by ECDH10B_0881 or ECDH10B_4014.
- H+ [periplasm] + L-Threonine [periplasm] <-> L-Threonine [cytosol] + H+ [cytosol]. L-threonine reversible transport via proton symport (periplasm), encoded by ECDH10B_3290.
- Sodium [periplasm] + L-Threonine [periplasm] -> Sodium [cytosol] + L-Threonine [cytosol]. L-threonine  via sodium symport (periplasm), encoded by ECDH10B_3265.
- D-Arabinose [cytosol] + H+ [periplasm] -> H+ [cytosol] + D-Arabinose [periplasm]. D-arabinose transport via proton antiport (periplasm), encoded by ECDH10B_1659.
- H+ [periplasm] + D-Arabinose [periplasm] <-> D-Arabinose [cytosol] + H+ [cytosol]. D-arabinose transport via proton symport (periplasm), encoded by ECDH10B_3013.
- H2O [cytosol] + D-Arabinose [periplasm] + ATP [cytosol] -> D-Arabinose [cytosol] + H+ [cytosol] + ADP [cytosol] + Phosphate [cytosol]. D-arabinose transport via ABC system (periplasm), encoded by ECDH10B_2041 and ECDH10B_2040 and ECDH10B_2039.

Subsystem: Transport, Inner Membrane